One subsystem of The Consensus Genome-Scale Metabolic Model of Yeast (hongzhonglu/digital_cell_course), a genome-scale metabolic model of Saccharomyces cerevisiae S288C: 26 reactions and 21 genes.

1. aspartate kinase, EC 2.7.2.4
   ATP + L-aspartate → 4-phospho-L-aspartate + ADP  (cytoplasm)
   Genes: HOM3
   Evidence: PMID 9315655

2. aspartate-semialdehyde dehydrogenase, EC 1.2.1.11
   4-phospho-L-aspartate + H+ + NADPH → L-aspartate 4-semialdehyde + NADP(+) + phosphate  (cytoplasm)
   Genes: HOM2
   Evidence: PMID 2570346

3. homoserine dehydrogenase (NADH), EC 1.1.1.3
   H+ + L-aspartate 4-semialdehyde + NADH → L-homoserine + NAD  (cytoplasm)
   Genes: HOM6
   Evidence: PMID 8500624, 11341914

4. homoserine kinase, EC 2.7.1.39
   ATP + L-homoserine → ADP + H+ + O-phospho-L-homoserine  (cytoplasm)
   Genes: THR1
   Evidence: PMID 8973190

5. threonine synthase, EC 4.2.3.1
   H2O + O-phospho-L-homoserine → L-threonine + phosphate  (cytoplasm)
   Genes: THR4
   Evidence: PMID 8082795

6. L-threonine deaminase, EC 4.3.1.17, 4.3.1.19
   L-threonine → 2-oxobutanoate + ammonium  (cytoplasm)
   Genes: CHA1
   Evidence: PMID 1628804

7. threonine aldolase, EC 4.1.2.48
   L-threonine → acetaldehyde + L-glycine  (cytoplasm)
   Genes: GLY1
   Evidence: PMID 9151955

8. glycine hydroxymethyltransferase, EC 2.1.2.1
   L-serine + THF ⇌ 5,10-methylenetetrahydrofolate + H2O + L-glycine  (cytoplasm)
   Genes: SHM2
   Evidence: PMID 8852837
   Note: alternative MetaNetX ID MNXR124474 (PR #220)

9. homoserine dehydrogenase (NADP), EC 1.1.1.3
   H+ + L-aspartate 4-semialdehyde + NADPH → L-homoserine + NADP(+)  (cytoplasm)
   Genes: HOM6
   Evidence: PMID 8500624

10. L-allo-threonine dehydrogenase, EC 1.1.1.381
   L-allothreonine + NADP(+) ⇌ H+ + L-2-amino-3-oxobutanoate + NADPH  (cytoplasm)
   Genes: ORA1
   Evidence: PMID 12535615

11. glycine C-acetyltransferase
   coenzyme A + L-2-amino-3-oxobutanoate → acetyl-CoA + L-glycine  (cytoplasm)
   Evidence: PMID 3086094

12. L-2-amino-3-oxobutanoate decarboxylation (spontaneous)
   H+ + L-2-amino-3-oxobutanoate → aminoacetone + carbon dioxide  (cytoplasm)

13. Aminoacetone:oxygen oxidoreductase(deaminating)(flavin-containing)
   aminoacetone + H2O + oxygen → ammonium + hydrogen peroxide + methylglyoxal  (cytoplasm)
   Evidence: PMID 3086094

14. L-serine dehydrogenase, EC 1.1.1.381
   L-serine + NADP(+) → H+ + L-alpha-formylglycine + NADPH  (cytoplasm)
   Genes: ORA1
   Evidence: PMID 12535615

15. glycine hydroxymethyltransferase, EC 2.1.2.1
   L-serine + THF ⇌ 5,10-methylenetetrahydrofolate + H2O + L-glycine  (mitochondrion)
   Genes: SHM1
   Evidence: PMID 22672422, 8852837
   Note: alternative MetaNetX ID MNXR124474 (PR #220)

16. glycine cleavage system, EC 1.4.4.2, 1.8.1.4, 2.1.2.10
   L-glycine + NAD + THF → 5,10-methylenetetrahydrofolate + ammonium + carbon dioxide + NADH  (mitochondrion)
   Genes: GCV3 and GCV1 and LPD1 and GCV2

17. glycine-cleavage complex (lipoamide), EC 1.2.4.2, 1.4.4.2, 1.8.1.4, 2.1.2.10, 2.3.1.61
   dihydrolipoamide + NAD → H+ + lipoamide + NADH  (mitochondrion)
   Genes: (GCV3 and GCV1 and LPD1 and GCV2) or (KGD2 and LPD1 and KGD1)

18. L-allo-threonine aldolase, EC 4.1.2.48
   L-allothreonine → acetaldehyde + L-glycine  (cytoplasm)
   Genes: GLY1
   Evidence: PMID 9151955

19. phosphoglycerate dehydrogenase, EC 1.1.1.399, 1.1.1.95
   3-phosphonato-D-glycerate(3-) + NAD → 3-phospho-hydroxypyruvate + H+ + NADH  (cytoplasm)
   Genes: SER3 or SER33
   Evidence: PMID 12525494

20. phosphoserine transaminase, EC 2.6.1.52
   3-phospho-hydroxypyruvate + L-glutamate → 2-oxoglutarate + 3-phospho-serine  (cytoplasm)
   Genes: SER1
   Evidence: PMID 8017107

21. phosphoglycerate dehydrogenase, EC 1.1.1.95
   NAD + 2-hydroxyglutarate ⇌ 2-oxoglutarate + H+ + NADH  (cytoplasm)
   Genes: SER33 or SER3
   Note: metabolites observed in metabolomics data (PR #156)

22. phosphoserine phosphatase (L-serine), EC 3.1.3.3
   3-phospho-serine + H2O → L-serine + phosphate  (cytoplasm)
   Genes: SER2
   Evidence: PMID 1326413

23. cystathionine beta-synthase, EC 4.2.1.22
   L-homocysteine + L-serine → H2O + L-cystathionine  (cytoplasm)
   Genes: CYS4
   Evidence: PMID 10766767

24. L-serine deaminase, EC 4.3.1.17, 4.3.1.19
   L-serine → ammonium + pyruvate  (cytoplasm)
   Genes: CHA1
   Evidence: PMID 2194168

25. acid phosphatase / phosphotransferase, EC 3.1.3.-
   H2O + O-phospho-L-threonine → L-threonine + phosphate  (cytoplasm)
   Note: added after the Biolog update (PR #149); rhea:30579;O-phospho-L-threonine_P Source

26. D-O-Phosphoserine phosphohydrolase, EC 3.1.3.3
   H2O + O-phosphonatooxy-D-serine(2-) ⇌ phosphate + D-Serine  (cytoplasm)
   Note: added after the Biolog update (PR #149); rhea:24873;O-phosphonatooxy-D-serine(2-)_P Source

Genes: HOM3, HOM2, CYS4, GCV3, GCV1, LPD1, GCV2, SHM2, SHM1, KGD2, KGD1, HOM6, THR1, GLY1, ORA1, CHA1, SER3, SER33, SER2, SER1, THR4

Subsystem: Glycine, serine and threonine metabolism